Path2Models BMID000000142645: alpha-Linolenic acid metabolism
Organism: Xanthomonas campestris pv. raphani 756C
2 reactions and 1 gene.
The model assigns no subsystems; reactions are grouped by the KEGG pathway of their KEGG reaction, so a group may be only a fragment of its pathway. Arrows are two-way because the pipeline did not curate directions.

reaction | equation | compartment | EC | gene rule | PMID
MNXR48832_i: R07859 | alpha-linolenate + 1-acylglycerophosphocholine ⇌ a 1,2-diacyl-sn-glycero-3-phosphocholine + H2O | intracellular | 3.1.1.4 | XCR_1692 | -
MNXR60536_i: R07860 | 2-acylglycerophosphocholine + alpha-linolenate ⇌ a 1,2-diacyl-sn-glycero-3-phosphocholine + H2O | intracellular | 3.1.1.32 | XCR_1692 | -